One subsystem of Automatically generated model for Zebrafish-Liver-wt - Zebrafish-Liver-wt (SimonLammmm/ad-pd-retinoid), a genome-scale metabolic model of an organism or community that the file does not name: 19 reactions.
The model file names no subsystems; reactions are grouped by the subsystem or pathway that their identifiers have in BiGG, VMH, KEGG or MetaCyc, so a group may be only a fragment of its pathway.

1. (S)-malate:NAD+ oxidoreductase [cytosol], EC 1.1.1.37
   NAD+ + L-Malate <-> NADH + Oxaloacetate + H+  (cytoplasm)
   KEGG R00342

2. ITP:oxaloacetate carboxy-lyase (adding ITP; phosphoenolpyruvate-forming); [cytosol], EC 4.1.1.32
   Oxaloacetate + ITP -> CO2 + Phosphoenolpyruvate + IDP  (cytoplasm)
   KEGG R00726

3. (S)-malate:NAD+ oxidoreductase [mitochondria], EC 1.1.1.37
   NAD+ + L-Malate <-> NADH + Oxaloacetate + H+  (mitochondrial matrix)
   KEGG R00342

4. acetyl-CoA:oxaloacetate C-acetyltransferase (thioester-hydrolysing) [mitochondria], EC 2.3.3.1
   H2O + Acetyl-CoA + Oxaloacetate -> CoA + Citrate  (mitochondrial matrix)
   KEGG R00351

5. citrate hydroxymutase [mitochondria], EC 4.2.1.3
   Citrate <-> Isocitrate  (mitochondrial matrix)
   KEGG R01324

6. Isocitrate:NAD+ oxidoreductase (decarboxylating) [mitochondria], EC 1.1.1.41
   NAD+ + Isocitrate -> NADH + CO2 + 2-Oxoglutarate + H+  (mitochondrial matrix)
   KEGG R00709

7. 2-Oxoglutarate dehydrogenase complex [mitochondria], EC 2.3.1.61, 1.8.1.4, 1.2.4.2
   NAD+ + CoA + 2-Oxoglutarate -> NADH + CO2 + H+ + Succinyl-CoA  (mitochondrial matrix)
   KEGG R08549

8. Succinate:CoA ligase (GDP-forming) [mitochondria], EC 6.2.1.4
   CoA + Succinate + GTP <-> Phosphate + GDP + Succinyl-CoA  (mitochondrial matrix)
   KEGG R00432

9. Succinate:CoA ligase (IDP-forming) [mitochondria], EC 6.2.1.4
   CoA + Succinate + ITP <-> Phosphate + Succinyl-CoA + IDP  (mitochondrial matrix)
   KEGG R00727

10. acetyl-CoA:oxaloacetate C-acetyltransferase [(pro-S)-carboxymethyl-forming, ADP-phosphorylating] [cytosol], EC 2.3.3.8
   ATP + CoA + Citrate -> ADP + Phosphate + Acetyl-CoA + Oxaloacetate  (cytoplasm)
   KEGG R00352

11. Succinate:CoA ligase (ADP-forming) [mitochondria], EC 6.2.1.5
   ATP + CoA + Succinate -> ADP + Phosphate + Succinyl-CoA  (mitochondrial matrix)
   KEGG R00405

12. Succinate:(acceptor) oxidoreductase [mitochondria], EC 1.3.5.1
   FAD + Succinate <-> Fumarate + FADH2  (mitochondrial matrix)
   KEGG R00408

13. (S)-malate hydro-lyase (fumarate-forming) [mitochondria], EC 4.2.1.2
   L-Malate <-> H2O + Fumarate  (mitochondrial matrix)
   KEGG R01082

14. (S)-malate hydro-lyase (fumarate-forming) [cytosol], EC 4.2.1.2
   L-Malate <-> H2O + Fumarate  (cytoplasm)
   KEGG R01082

15. citrate hydroxymutase [cytosol], EC 4.2.1.3
   Citrate <-> Isocitrate  (cytoplasm)
   KEGG R01324

16. Isocitrate:NADP+ oxidoreductase (decarboxylating) [cytosol], EC 1.1.1.42
   NADP+ + Isocitrate -> NADPH + CO2 + 2-Oxoglutarate + H+  (cytoplasm)
   KEGG R00267

17. isocitrate hydro-lyase (cis-aconitate-forming) [cytosol], EC 4.2.1.3
   H2O + Cis-Aconitate <-> Isocitrate  (cytoplasm)
   KEGG R01900

18. citrate hydro-lyase (cis-aconitate-forming) [cytosol], EC 4.2.1.3
   Citrate <-> H2O + Cis-Aconitate  (cytoplasm)
   KEGG R01325

19. Succinate:ubiquinone oxidoreductase [mitochondrial inner membrane], EC 1.3.5.1, 1.3.99.1
   Succinate + Ubiquinone -> Fumarate + Ubiquinol  (mitochondrial matrix)
   KEGG R02164

Subsystem: Citric Acid Cycle